515621.3 (emmamglass/PATHGENN): Pantothenate and CoA biosynthesis
Organism: Clostridium botulinum Ba4 str. 657
12 reactions and 10 genes.
The model file names no subsystems; reactions are grouped by the subsystem or pathway that their identifiers have in BiGG, VMH, KEGG or MetaCyc, so a group may be only a fragment of its pathway.
Gene identifiers with a prefix, such as sdz:Asd1617_00381, appear to be sequence matches in KEGG and can belong to other species.

reaction | equation | compartment | EC | gene rule | PMID
(R)-Pantoate:NADP+ 2-oxidoreductase | Pantoate + NADP <=> 2-Dehydropantoate + NADPH + H+ | cytosol | 1.1.1.169 | sdz:Asd1617_00381 or cbi:CLJ_B1211 | -
3-CH3-2-OXOBUTANOATE-OH-CH3-XFER-RXN | H2O + 3-Methyl-2-oxobutanoate + 5-10-Methylenetetrahydrofolate <=> Tetrahydrofolate + 2-Dehydropantoate | cytosol | 2.1.2.11 | cbi:CLJ_B0494 | -
2,3-Dihydroxy-3-methylbutanoate hydro-lyase | 2,3-Dihydroxy-isovalerate => H2O + 3-Methyl-2-oxobutanoate | cytosol | 4.2.1.9 | cbi:CLJ_B0345 | -
CoA:apo-[acyl-carrier-protein] pantetheinephosphotransferase | apo-ACP + CoA <=> Adenosine 3-5-bisphosphate + ACP | cytosol | 2.7.8.-, 2.7.8.7 | cbi:CLJ_B2822 or cbi:CLJ_B3704 | -
ATP:pantothenate 4'-phosphotransferase | Pantetheine + ATP <=> Phosphopantetheine + ADP + H+ | cytosol | 2.7.1.33, 2.7.1.34 | cbo:CBO3522 | -
Pantetheine-Phosphate Adenylyltransferase | ATP + Phosphopantetheine => PPi + Dephospho-CoA | cytosol | 2.7.7.3 | cbi:CLJ_B2723 | -
Dephospho-Coa Kinase | Dephospho-CoA + ATP => ADP + CoA + H+ | cytosol | 2.7.1.24 | cbi:CLJ_B3272 | -
ATP:pantothenate 4'-phosphotransferase | N-Pantothenoylcysteine + ATP <=> ADP + H+ + (R)-4'-Phosphopantothenoyl-L-cysteine | cytosol | 2.7.1.33 | cbo:CBO3522 | -
N-[(R)-4'-Phosphopantothenoyl]-L-cysteine carboxy-lyase | (R)-4'-Phosphopantothenoyl-L-cysteine + H+ => Phosphopantetheine + CO2 | cytosol | 4.1.1.36 | cbi:CLJ_B2742 | -
ATP:pantothenate 4-phosphotransferase | PAN [extracellular] + H2O [cytosol] + ATP [cytosol] => ADP [cytosol] + Phosphate [cytosol] + H+ [cytosol] + PAN [cytosol] | several | - | - | -
ATP:pantothenate 4'-phosphotransferase | PAN + ATP <=> ADP + H+ + 4-phosphopantothenate | cytosol | 2.7.1.33 | cbo:CBO3522 | -
(R)-4'-Phosphopantothenate:L-Cysteine Ligase | 4-phosphopantothenate + CTP + L-Cysteine => PPi + CMP + 2 H+ + (R)-4'-Phosphopantothenoyl-L-cysteine | cytosol | 6.3.2.5 | cbi:CLJ_B2742 | -